Pathway: Integrated stress response (ISR) signaling pathway - Mycobacterium avium subsp. avium
KEGG pathway mavm04156
Organism: Mycobacterium avium subsp. avium (Prokaryotes > Bacteria > Actinomycetota > Mycobacterium)
Genes are placed on KEGG's reference pathway by orthology. The organism may not use every step.
Only part of this genome's gene assignments is listed here.
Class: Cellular Processes > Cell growth and death

## Genes
  dnaK_2 (MAA44156_04248): molecular chaperone DnaK [K04043]
  groL_1 (MAA44156_03809): chaperonin GroEL [K04077; EC 5.6.1.7]
  groL_2 (MAA44156_04149): chaperonin GroEL [K04077; EC 5.6.1.7]
  htpG (MAA44156_02293): molecular chaperone HtpG [K04079]
